1352356.3 (emmamglass/PATHGENN): Glycerophospholipid metabolism
Organism: Helicobacter pylori SouthAfrica20
15 reactions and 10 genes.
The model file names no subsystems; reactions are grouped by the subsystem or pathway that their identifiers have in BiGG, VMH, KEGG or MetaCyc, so a group may be only a fragment of its pathway.
Gene identifiers with a prefix, such as hmr:Hipma_0927, appear to be sequence matches in KEGG and can belong to other species.

reaction | equation | compartment | EC | gene rule | PMID
Phosphatidylcholine phosphatidohydrolase | Lecithin + H2O <-> Choline + H+ + 1,2-diacyl-sn-glycerol 3-phosphate | cytosol | 3.1.4.4 | hmr:Hipma_0927 | -
CDPdiacylglycerol phosphatidylhydrolase | H2O + CDP-diacylglycerol <-> CMP + 2 H+ + 1,2-diacyl-sn-glycerol 3-phosphate | cytosol | 3.6.1.26 | hpys:HPSA20_0920 | -
Phosphatidylethanolamine phosphatidohydrolase | Phosphatidylethanolamine + H2O <-> H+ + Aminoethanol + 1,2-diacyl-sn-glycerol 3-phosphate | cytosol | 3.1.4.4 | hmr:Hipma_0927 | -
CTP:phosphatidate cytidyltransferase | CTP + 1,2-diacyl-sn-glycerol 3-phosphate <-> PPi + CDP-diacylglycerol | cytosol | 2.7.7.41 | hpys:HPSA20_0237 | -
CDPdiacylglycerol:sn-glycerol-3-phosphate 3-phosphatidyltransferase | Glycerol-3-phosphate + CDP-diacylglycerol <-> CMP + H+ + Phosphatidylglycerophosphate | cytosol | 2.7.8.5 | hes:HPSA_02170 | -
Phosphatidylglycerophosphate phosphohydrolase | Phosphatidylglycerophosphate + H2O <-> Phosphate + Phosphatidylglycerol | cytosol | 3.1.3.27 | hpys:HPSA20_0776 | -
cardiolipin synthase | 2 Phosphatidylglycerol <-> Glycerol + Cardiolipin | cytosol | 2.7.8.- | acit:HPK19_19135 | -
1.1.1.8-RXN | Glycerol-3-phosphate + NAD <-> Glycerone-phosphate + NADH + H+ | cytosol | 1.1.1.8, 1.1.1.94 | hpys:HPSA20_1022 | -
Glycerol-3-Phosphate Dehydrogenase (Nad(P)+)-(Nadp) | NADP + Glycerol-3-phosphate <-> NADPH + H+ + Glycerone-phosphate | cytosol | 1.1.1.94 | hpys:HPSA20_1022 | -
Phosphatidylcholine 2-acylhydrolase | H2O + Lecithin <-> 2-Lysolecithin + Fatty acid + H+ | cytosol | 3.1.1.4 | hpys:HPSA20_0532 | -
Phosphatidylcholine 1-acylhydrolase | H2O + Lecithin <-> 3-Lysolecithin + H+ + Fatty acid | cytosol | 3.1.1.32 | hpys:HPSA20_0532 | -
Phosphatidylserine 1-acylhydrolase | ps_BS + H2O <-> 2-Acyl-sn-glycero-3-phosphoserine + Carboxylic acid + H+ | cytosol | 3.1.1.32 | hpys:HPSA20_0532 | -
Phosphatidylethanolamine 2-acylhydrolase | H2O + Phosphatidylethanolamine <-> L-2-Lysophosphatidylethanolamine + Carboxylic acid + H+ | cytosol | 3.1.1.4 | hpys:HPSA20_0532 | -
Phosphatidylethanolamine 1-acylhydrolase | H2O + Phosphatidylethanolamine <-> L-1-Lysophosphatidylethanolamine + Carboxylic acid + H+ | cytosol | 3.1.1.32 | hpys:HPSA20_0532 | -
Phsophatidyl-L-serine carboxy-lyase | H+ + ps_BS <-> CO2 + Phosphatidylethanolamine | cytosol | 4.1.1.65 | hpys:HPSA20_1663 or lbj:LBJ_1632 | -

Genes: hpys:HPSA20_0920, acit:HPK19_19135, hmr:Hipma_0927, hpys:HPSA20_1022, hpys:HPSA20_0532, hpys:HPSA20_0776, hpys:HPSA20_1663, lbj:LBJ_1632, hes:HPSA_02170, hpys:HPSA20_0237